Organism: Homo sapiens
Category: Metabolic

Description:
A triglyceride (TG, triacylglycerol, TAG, or triacylglyceride) is an ester derived from glycerol and three fatty acids. Triglycerides are the main constituents of body fat in humans and other animals, as well as vegetable fat. They are also present in the blood to enable the bidirectional transference of adipose fat and blood glucose from the liver, and are a major component of human skin oils. (Wikipedia) De novo biosynthesis of triglycerides is also known as the phosphatidic acid pathway, and it is mainly associated with the liver and adipose tissue. All membrane-localized enzymes are coloured dark green in the image. First, dihydroxyacetone phosphate (or glycerone phosphate) from glycolysis is used by the cytosolic enzyme glycerol-3-phosphate dehydrogenase [NAD(+)] to synthesize sn-glycerol 3-phosphate. Second, the mitochondrial outer membrane enzyme glycerol-3-phosphate acyltransferase esterifies an acyl-group to the sn-1 position of sn-glycerol 3-phosphate to form 1-acyl-sn-glycerol 3-phosphate (lysophosphatidic acid or LPA). The next three steps are localized to the endoplasmic reticulum membrane. The enzyme 1-acyl-sn-glycerol-3-phosphate acyltransferase converts LPA into phosphatidic acid (1,2-diacyl-sn-glycerol 3-phosphate) by esterifying an acyl-group to the sn-2 position of the glycerol backbone. Next, magnesium-dependent phosphatidate phosphatase catalyzes the conversion of phosphatidic acid into diacylglycerol. Last, the enzyme diacylglycerol O-acyltransferase synthesizes triacylglycerol from diacylglycerol and a fatty acyl-CoA.

Reactions and transport:
1. NADH + Dihydroxyacetone phosphate + Hydrogen Ion => NAD + Glycerol 3-phosphate; catalysed by Glycerol-3-phosphate dehydrogenase [NAD(+)], cytoplasmic (GPD1)
2. Stearoyl-CoA + Glycerol 3-phosphate => Coenzyme A + LPA(18:0/0:0); catalysed by Glycerol-3-phosphate acyltransferase 1, mitochondrial (GPAM)
3. Stearoyl-CoA + LPA(18:0/0:0) => Coenzyme A + PA(18:0/18:0); catalysed by 1-acyl-sn-glycerol-3-phosphate acyltransferase alpha (AGPAT1)
4. Water + PA(18:0/18:0) => DG(18:0/18:0/0:0) + Phosphate; catalysed by Phosphatidate phosphatase LPIN1 (LPIN1)
5. alpha-Linolenoyl-CoA + DG(18:0/18:0/0:0) => Coenzyme A + TG(18:0/18:0/18:3(9Z,12Z,15Z)); catalysed by Diacylglycerol O-acyltransferase 1 (DGAT1)

Linked pathways:
Glycolysis via Dihydroxyacetone phosphate

Proteins:
Glycerol-3-phosphate acyltransferase 1, mitochondrial (GPAM, Q9HCL2); Glycerol-3-phosphate dehydrogenase [NAD(+)], cytoplasmic (GPD1, P21695); 1-acyl-sn-glycerol-3-phosphate acyltransferase alpha (AGPAT1, Q99943); Diacylglycerol O-acyltransferase 1 (DGAT1, O75907); Phosphatidate phosphatase LPIN1 (LPIN1, Q14693)

Metabolites:
Coenzyme A; DG(18:0/18:0/0:0); Dihydroxyacetone phosphate; Glycerol 3-phosphate; Hydrogen Ion; LPA(18:0/0:0); NAD; NADH; PA(18:0/18:0); Phosphate; Stearoyl-CoA; TG(18:0/18:0/18:3(9Z,12Z,15Z)); Water; alpha-Linolenoyl-CoA

References:
PMID 18238778, PMID 21873652, PMID 16214399, PMID 8944226, PMID 24549054, PMID 7772607, PMID 14702039, PMID 17974005

Pathway: De Novo Triacylglycerol Biosynthesis TG(18:0/18:0/18:3(9Z,12Z,15Z)) (SMP0018320, PW019195)